Biosynthesis of cofactors - Halomonas elongata (part 1 of 2)
KEGG pathway hel01240
Organism: Halomonas elongata (Prokaryotes > Bacteria > other Gammaproteobacteria > Halomonas)
Derived from the reference map by orthology, which does not show that the pathway is active here.
Class: Pathway map

[Heme biosynthesis, plants and bacteria, glutamate => heme (module M00121, complete in this genome)]
(1) L-Glutamate => L-Glutamyl-tRNA(Glu). tRNA(Glu) + L-Glutamate + ATP <=> L-Glutamyl-tRNA(Glu) + Diphosphate + AMP (R05578, EC 6.1.1.17). Catalysed by glutamyl-tRNA synthetase: gltX (HELO_3119).
(2) L-Glutamyl-tRNA(Glu) => (S)-4-Amino-5-oxopentanoate. L-Glutamyl-tRNA(Glu) + NADPH + H+ <=> (S)-4-Amino-5-oxopentanoate + tRNA(Glu) + NADP+ (R04109, EC 1.2.1.70). Catalysed by glutamyl-tRNA reductase: hemA (HELO_1881).
(3) (S)-4-Amino-5-oxopentanoate => 5-Aminolevulinate. 5-Aminolevulinate <=> (S)-4-Amino-5-oxopentanoate (R02272, EC 5.4.3.8). Catalysed by glutamate-1-semialdehyde 2,1-aminomutase: hemL (HELO_4464).
(4) 5-Aminolevulinate => Porphobilinogen. 2 5-Aminolevulinate <=> Porphobilinogen + 2 H2O (R00036, EC 4.2.1.24). Catalysed by porphobilinogen synthase: hemB (HELO_3779).
(5) Porphobilinogen => Hydroxymethylbilane. 4 Porphobilinogen + H2O <=> Hydroxymethylbilane + 4 Ammonia (R00084, EC 2.5.1.61). Catalysed by hydroxymethylbilane synthase: hemC (HELO_4255).
(6) Hydroxymethylbilane => Uroporphyrinogen III. Hydroxymethylbilane <=> Uroporphyrinogen III + H2O (R03165, EC 4.2.1.75). Catalysed by uroporphyrinogen-III synthase: hemD (HELO_4254).
(7) Uroporphyrinogen III => Coproporphyrinogen III. Uroporphyrinogen III <=> Coproporphyrinogen III + 4 CO2 (R03197, EC 4.1.1.37). Catalysed by uroporphyrinogen decarboxylase: hemE (HELO_1089).
(8) Coproporphyrinogen III => Protoporphyrinogen IX. Coproporphyrinogen III + Oxygen <=> Protoporphyrinogen IX + 2 CO2 + 2 H2O (R03220, EC 1.3.3.3). Catalysed by coproporphyrinogen III oxidase: hemF (HELO_1379). Alternatively: Coproporphyrinogen III + 2 S-Adenosyl-L-methionine <=> Protoporphyrinogen IX + 2 CO2 + 2 L-Methionine + 2 5'-Deoxyadenosine (R06895, EC 1.3.98.3). Catalysed by oxygen-independent coproporphyrinogen III oxidase: hemN (HELO_2849).
(9) Protoporphyrinogen IX => Protoporphyrin. Protoporphyrinogen IX + 3 Acceptor <=> Protoporphyrin + 3 Reduced acceptor (R12605, EC 1.3.99.-). Catalysed by protoporphyrinogen IX oxidase: HELO_4462.
(10) Protoporphyrin => Heme. Protoporphyrin + Fe2+ <=> Heme + 2 H+ (R00310, EC 4.98.1.1). Catalysed by protoporphyrin/coproporphyrin ferrochelatase: hemH (HELO_3520).

[Cobalamin biosynthesis, cobyrinate a,c-diamide => cobalamin (module M00122, complete in this genome)]
(1) Cob(II)yrinate a,c diamide => Adenosyl cobyrinate a,c diamide. 2 ATP + 2 Cob(II)yrinate a,c diamide + [Reduced NADPH---hemoprotein reductase] <=> 2 Triphosphate + 2 Adenosyl cobyrinate a,c diamide + [Oxidized NADPH---hemoprotein reductase] (R12184, EC 2.5.1.17). Catalysed by cob(I)alamin adenosyltransferase: cobO1 (HELO_1842), cobO2 (HELO_3440).
(2) Adenosyl cobyrinate a,c diamide => Adenosyl cobyrinate hexaamide. Adenosyl cobyrinate a,c diamide + 4 L-Glutamine + 4 ATP + 4 H2O <=> Adenosyl cobyrinate hexaamide + 4 L-Glutamate + 4 Orthophosphate + 4 ADP (R05225, EC 6.3.5.10). Catalysed by adenosylcobyric acid synthase: cobQ (HELO_1844).
(3) Adenosyl cobyrinate hexaamide => Adenosyl cobinamide. ATP + Adenosyl cobyrinate hexaamide + (R)-1-Aminopropan-2-ol <=> ADP + Orthophosphate + Adenosyl cobinamide (R07302, EC 6.3.1.10). Catalysed by adenosylcobinamide-phosphate synthase: cbiB (HELO_1816).
(4) Adenosyl cobinamide => Adenosyl cobinamide phosphate. Adenosyl cobinamide + ATP <=> Adenosyl cobinamide phosphate + ADP (R05221, EC 2.7.1.156). Catalysed by adenosylcobinamide kinase / adenosylcobinamide-phosphate guanylyltransferase: cobU (HELO_1818), HELO_1821. Alternatively: Adenosyl cobinamide + GTP <=> Adenosyl cobinamide phosphate + GDP (R06558, EC 2.7.1.156). Catalysed by adenosylcobinamide kinase / adenosylcobinamide-phosphate guanylyltransferase: cobU, HELO_1821.
Alternative to steps 3-4: Adenosyl cobyrinate hexaamide => Adenosyl cobinamide phosphate. Adenosyl cobyrinate hexaamide + D-1-Aminopropan-2-ol O-phosphate + ATP <=> Adenosyl cobinamide phosphate + ADP + Orthophosphate (R06529, EC 6.3.1.10). Catalysed by adenosylcobinamide-phosphate synthase: cbiB.
(5) Adenosyl cobinamide phosphate => Adenosine-GDP-cobinamide. Adenosyl cobinamide phosphate + GTP <=> Adenosine-GDP-cobinamide + Diphosphate (R05222, EC 2.7.7.62). Catalysed by adenosylcobinamide kinase / adenosylcobinamide-phosphate guanylyltransferase: cobU, HELO_1821.
(6) New starting compound: Dimethylbenzimidazole => N1-(5-Phospho-alpha-D-ribosyl)-5,6-dimethylbenzimidazole. Nicotinate D-ribonucleotide + Dimethylbenzimidazole <=> Nicotinate + N1-(5-Phospho-alpha-D-ribosyl)-5,6-dimethylbenzimidazole + H+ (R04148, EC 2.4.2.21). Catalysed by nicotinate-nucleotide--dimethylbenzimidazole phosphoribosyltransferase: cobT (HELO_1815).
(7) N1-(5-Phospho-alpha-D-ribosyl)-5,6-dimethylbenzimidazole => alpha-Ribazole. N1-(5-Phospho-alpha-D-ribosyl)-5,6-dimethylbenzimidazole + H2O <=> alpha-Ribazole + Orthophosphate (R04594, EC 3.1.3.73). Catalysed by alpha-ribazole phosphatase: HELO_1820.
(8) Adenosine-GDP-cobinamide + alpha-Ribazole => Cobamide coenzyme. Cobamide coenzyme + GMP <=> Adenosine-GDP-cobinamide + alpha-Ribazole (R05223, EC 2.7.8.26). Catalysed by adenosylcobinamide-GDP ribazoletransferase: cobS (HELO_1819).

[Ubiquinone biosynthesis, prokaryotes, chorismate (+ polyprenyl-PP) => ubiquinol (module M00117, complete in this genome)]
(1) Chorismate <=> 4-Hydroxybenzoate. 4-Hydroxybenzoate + Pyruvate <=> Chorismate (R01302, EC 4.1.3.40). Catalysed by chorismate lyase: ubiC (HELO_4414A).
(2) 4-Hydroxybenzoate + all-trans-Polyprenyl diphosphate => 4-Hydroxy-3-polyprenylbenzoate. all-trans-Polyprenyl diphosphate + 4-Hydroxybenzoate <=> 4-Hydroxy-3-polyprenylbenzoate + Diphosphate (R05000, EC 2.5.1.39). Catalysed by 4-hydroxybenzoate polyprenyltransferase: ubiA (HELO_4415).
(3) 4-Hydroxy-3-polyprenylbenzoate => 2-Polyprenylphenol. 2-Polyprenylphenol + CO2 <=> 4-Hydroxy-3-polyprenylbenzoate (R04985, EC 4.1.1.98). Catalysed by 4-hydroxy-3-polyprenylbenzoate decarboxylase: ubiD (HELO_3784); flavin prenyltransferase: ubiX (HELO_2188).
(4) 2-Polyprenylphenol => 2-Polyprenyl-6-hydroxyphenol. 2-Polyprenylphenol + NADPH + H+ + Oxygen <=> 2-Polyprenyl-6-hydroxyphenol + NADP+ + H2O (R08768, EC 1.14.13.240). Catalysed by 2-polyprenylphenol 6-hydroxylase: ubiF (HELO_1027).
(5) 2-Polyprenyl-6-hydroxyphenol => 2-Polyprenyl-6-methoxyphenol. 2-Polyprenyl-6-hydroxyphenol + S-Adenosyl-L-methionine <=> 2-Polyprenyl-6-methoxyphenol + S-Adenosyl-L-homocysteine (R08769, EC 2.1.1.222). Catalysed by 2-polyprenyl-6-hydroxyphenyl methylase / 3-demethylubiquinone-9 3-methyltransferase: ubiG (HELO_2571).
(6) 2-Polyprenyl-6-methoxyphenol => 2-Methoxy-6-all-trans-polyprenyl-1,4-benzoquinol. 2-Polyprenyl-6-methoxyphenol + Oxygen <=> 2-Methoxy-6-all-trans-polyprenyl-1,4-benzoquinol + H2O (R12658, EC 1.14.13.-). Catalysed by 2-octaprenyl-6-methoxyphenol hydroxylase: ubiH (HELO_1026).
(7) 2-Methoxy-6-all-trans-polyprenyl-1,4-benzoquinol => 5-Methoxy-2-methyl-3-(all-trans-polyprenyl)benzene-1,4-diol. S-Adenosyl-L-methionine + 2-Methoxy-6-all-trans-polyprenyl-1,4-benzoquinol <=> S-Adenosyl-L-homocysteine + 5-Methoxy-2-methyl-3-(all-trans-polyprenyl)benzene-1,4-diol (R09737, EC 2.1.1.201). Catalysed by demethylmenaquinone methyltransferase / 2-methoxy-6-polyprenyl-1,4-benzoquinol methylase: ubiE (HELO_3771).
(8) 5-Methoxy-2-methyl-3-(all-trans-polyprenyl)benzene-1,4-diol => 3-Demethylubiquinol. 5-Methoxy-2-methyl-3-(all-trans-polyprenyl)benzene-1,4-diol + Reduced acceptor + Oxygen <=> 3-Demethylubiquinol + Acceptor + H2O (R12067, EC 1.14.99.60). Catalysed by 3-demethoxyubiquinol 3-hydroxylase: coq7 (HELO_3490).
(9) 3-Demethylubiquinol => Ubiquinol. S-Adenosyl-L-methionine + 3-Demethylubiquinol <=> S-Adenosyl-L-homocysteine + Ubiquinol (R12657, EC 2.1.1.64). Catalysed by 2-polyprenyl-6-hydroxyphenyl methylase / 3-demethylubiquinone-9 3-methyltransferase: ubiG.

[Ubiquinone biosynthesis, O2-independent, prokaryotes, chorismate (+ polyprenyl-PP) => ubiquinol (module M00989, complete in this genome)]
(1) Chorismate <=> 4-Hydroxybenzoate. Reaction R01302 (ubiC), as in step 1 of module M00117.
(2) 4-Hydroxybenzoate + all-trans-Polyprenyl diphosphate => 4-Hydroxy-3-polyprenylbenzoate. Reaction R05000 (ubiA), as in step 2 of module M00117.
(3) 4-Hydroxy-3-polyprenylbenzoate => 2-Polyprenylphenol. Reaction R04985 (ubiD, ubiX), as in step 3 of module M00117.
(4) 2-Polyprenylphenol => 2-Polyprenyl-6-hydroxyphenol. 2-Polyprenylphenol + Prephenate + Acceptor <=> 2-Polyprenyl-6-hydroxyphenol + Phenylpyruvate + CO2 + Reduced acceptor (R13439, EC 1.97.1.15). Catalysed by 2-(all-trans-polyprenyl)phenol 6-hydroxylase (prephenate) UbiU: HELO_1636; 2-(all-trans-polyprenyl)phenol 6-hydroxylase (prephenate) UbiV: yhbV (HELO_1635).
(5) 2-Polyprenyl-6-hydroxyphenol => 2-Polyprenyl-6-methoxyphenol. Reaction R08769 (ubiG), as in step 5 of module M00117.
(6) 2-Polyprenyl-6-methoxyphenol => 2-Methoxy-6-all-trans-polyprenyl-1,4-benzoquinol. 2-Polyprenyl-6-methoxyphenol + Prephenate + Acceptor <=> 2-Methoxy-6-all-trans-polyprenyl-1,4-benzoquinol + Phenylpyruvate + CO2 + Reduced acceptor (R13440, EC 1.97.1.15). Catalysed by 2-(all-trans-polyprenyl)phenol 6-hydroxylase (prephenate) UbiU: HELO_1636; 2-(all-trans-polyprenyl)phenol 6-hydroxylase (prephenate) UbiV: yhbV.
(7) 2-Methoxy-6-all-trans-polyprenyl-1,4-benzoquinol => 5-Methoxy-2-methyl-3-(all-trans-polyprenyl)benzene-1,4-diol. Reaction R09737 (ubiE), as in step 7 of module M00117.
(8) 5-Methoxy-2-methyl-3-(all-trans-polyprenyl)benzene-1,4-diol => 3-Demethylubiquinol. 5-Methoxy-2-methyl-3-(all-trans-polyprenyl)benzene-1,4-diol + Prephenate + Acceptor <=> 3-Demethylubiquinol + Phenylpyruvate + CO2 + Reduced acceptor (R13441, EC 1.97.1.15). Catalysed by 2-(all-trans-polyprenyl)phenol 6-hydroxylase (prephenate) UbiU: HELO_1636; 2-(all-trans-polyprenyl)phenol 6-hydroxylase (prephenate) UbiV: yhbV.
(9) 3-Demethylubiquinol => Ubiquinol. Reaction R12657 (ubiG), as in step 9 of module M00117.

[Tetrahydrofolate biosynthesis, GTP => THF (module M00126, complete in this genome)]
(1) GTP => Formamidopyrimidine nucleoside triphosphate. GTP + H2O <=> Formamidopyrimidine nucleoside triphosphate (R00428, EC 3.5.4.16). Catalysed by GTP cyclohydrolase IA: folE1 (HELO_2173); GTP cyclohydrolase IB: folE2 (HELO_2031).
(2) Formamidopyrimidine nucleoside triphosphate => 2,5-Diaminopyrimidine nucleoside triphosphate. Formamidopyrimidine nucleoside triphosphate + H2O <=> 2,5-Diaminopyrimidine nucleoside triphosphate + Formate (R05046, EC 3.5.4.16). Catalysed by GTP cyclohydrolase IA: folE1; GTP cyclohydrolase IB: folE2.
(3) 2,5-Diaminopyrimidine nucleoside triphosphate <=> 2,5-Diamino-6-(5'-triphosphoryl-3',4'-trihydroxy-2'-oxopentyl)-amino-4-oxopyrimidine (R05048, EC 3.5.4.16). Catalysed by GTP cyclohydrolase IA: folE1; GTP cyclohydrolase IB: folE2.
(4) 2,5-Diamino-6-(5'-triphosphoryl-3',4'-trihydroxy-2'-oxopentyl)-amino-4-oxopyrimidine => 7,8-Dihydroneopterin 3'-triphosphate. 7,8-Dihydroneopterin 3'-triphosphate + H2O <=> 2,5-Diamino-6-(5'-triphosphoryl-3',4'-trihydroxy-2'-oxopentyl)-amino-4-oxopyrimidine (R04639, EC 3.5.4.16). Catalysed by GTP cyclohydrolase IA: folE1; GTP cyclohydrolase IB: folE2.
(5) 7,8-Dihydroneopterin 3'-triphosphate => Dihydroneopterin phosphate. Reaction R04638. No gene is listed for this step.
(6) Dihydroneopterin phosphate => 7,8-Dihydroneopterin. Reaction R04621. No gene is listed for this step.
Alternative to steps 5-6: 7,8-Dihydroneopterin 3'-triphosphate => 7,8-Dihydroneopterin. 7,8-Dihydroneopterin 3'-triphosphate + 3 H2O <=> 7,8-Dihydroneopterin + 3 Orthophosphate (R04620, EC 3.1.3.1). Catalysed by alkaline phosphatase: HELO_1560; alkaline phosphatase D: HELO_2384.
(7) 7,8-Dihydroneopterin => 6-(Hydroxymethyl)-7,8-dihydropterin. 7,8-Dihydroneopterin <=> Glycolaldehyde + 6-(Hydroxymethyl)-7,8-dihydropterin (R03504, EC 4.1.2.25). Catalysed by 7,8-dihydroneopterin aldolase/epimerase/oxygenase: folB (HELO_3476).
(8) 6-(Hydroxymethyl)-7,8-dihydropterin => 6-Hydroxymethyl-7,8-dihydropterin diphosphate. ATP + 6-(Hydroxymethyl)-7,8-dihydropterin <=> AMP + 6-Hydroxymethyl-7,8-dihydropterin diphosphate (R03503, EC 2.7.6.3). Catalysed by 2-amino-4-hydroxy-6-hydroxymethyldihydropteridine diphosphokinase: HELO_3477, folK (HELO_4127).
(9) From the product of step 7: 6-(Hydroxymethyl)-7,8-dihydropterin => Dihydropteroate. 6-(Hydroxymethyl)-7,8-dihydropterin + 4-Aminobenzoate <=> Dihydropteroate + H2O (R03066, EC 2.5.1.15). Catalysed by dihydropteroate synthase: folP (HELO_4143).
(10) From the product of step 8: 6-Hydroxymethyl-7,8-dihydropterin diphosphate => Dihydropteroate. 6-Hydroxymethyl-7,8-dihydropterin diphosphate + 4-Aminobenzoate <=> Diphosphate + Dihydropteroate (R03067, EC 2.5.1.15). Catalysed by dihydropteroate synthase: folP.
(11) Dihydropteroate => Dihydrofolate. ATP + Dihydropteroate + L-Glutamate <=> ADP + Orthophosphate + Dihydrofolate (R02237, EC 6.3.2.12, 6.3.2.17). Catalysed by dihydrofolate synthase / folylpolyglutamate synthase: folC (HELO_2241).
(12) Dihydrofolate <=> Tetrahydrofolate. Tetrahydrofolate + NAD+ <=> Dihydrofolate + NADH + H+ (R00936, EC 1.5.1.3). Catalysed by dihydrofolate reductase: folA (HELO_1702). Alternatively: Tetrahydrofolate + NADP+ <=> Dihydrofolate + NADPH + H+ (R00939, EC 1.5.1.3). Catalysed by dihydrofolate reductase: folA.

[Pyridoxal phosphate biosynthesis, erythrose-4P => pyridoxal-P (module M00124, complete in this genome)]
(1) D-Erythrose 4-phosphate <=> 4-Phospho-D-erythronate. D-Erythrose 4-phosphate + NAD+ + H2O <=> 4-Phospho-D-erythronate + NADH + H+ (R01825, EC 1.2.1.72). Catalysed by D-erythrose 4-phosphate dehydrogenase: epd (HELO_1182).
(2) 4-Phospho-D-erythronate <=> 2-Oxo-3-hydroxy-4-phosphobutanoate. 4-Phospho-D-erythronate + NAD+ <=> 2-Oxo-3-hydroxy-4-phosphobutanoate + NADH + H+ (R04210, EC 1.1.1.290). Catalysed by erythronate-4-phosphate dehydrogenase: pdxB (HELO_2011).
(3) 2-Oxo-3-hydroxy-4-phosphobutanoate <=> O-Phospho-4-hydroxy-L-threonine. O-Phospho-4-hydroxy-L-threonine + 2-Oxoglutarate <=> 2-Oxo-3-hydroxy-4-phosphobutanoate + L-Glutamate (R05085, EC 2.6.1.52). Catalysed by phosphoserine aminotransferase: serC (HELO_2720).
(4) O-Phospho-4-hydroxy-L-threonine => 2-Amino-3-oxo-4-phosphonooxybutyrate. O-Phospho-4-hydroxy-L-threonine + NAD+ <=> 2-Amino-3-oxo-4-phosphonooxybutyrate + NADH + H+ (R05681, EC 1.1.1.262). Catalysed by 4-hydroxythreonine-4-phosphate dehydrogenase: pdxA2 (HELO_1038), pdxA1 (HELO_3483).
(5) 2-Amino-3-oxo-4-phosphonooxybutyrate => 3-Amino-2-oxopropyl phosphate. 2-Amino-3-oxo-4-phosphonooxybutyrate <=> 3-Amino-2-oxopropyl phosphate + CO2 (R07406, EC 1.1.1.262). Catalysed by 4-hydroxythreonine-4-phosphate dehydrogenase: pdxA2, pdxA1.
(6) 3-Amino-2-oxopropyl phosphate => Pyridoxine phosphate. 3-Amino-2-oxopropyl phosphate + 1-Deoxy-D-xylulose 5-phosphate <=> Pyridoxine phosphate + Orthophosphate + 2 H2O (R05838, EC 2.6.99.2). Catalysed by pyridoxine 5-phosphate synthase: pdxJ (HELO_3017).
(7) Pyridoxine phosphate => Pyridoxal phosphate. Pyridoxine phosphate + Oxygen <=> Hydrogen peroxide + Pyridoxal phosphate (R00278, EC 1.4.3.5). Catalysed by pyridoxamine 5'-phosphate oxidase: pdxH (HELO_2615).

[Pyrimidine ribonucleotide biosynthesis, UMP => UDP/UTP,CDP/CTP (module M00052, complete in this genome)]
(1) UMP <=> UDP. ATP + UMP <=> ADP + UDP (R00158, EC 2.7.4.22). Catalysed by uridylate kinase: pyrH (HELO_3802).
(2) UDP <=> UTP. ATP + UDP <=> ADP + UTP (R00156, EC 2.7.4.6). Catalysed by nucleoside-diphosphate kinase: ndk (HELO_1391).
(3) UTP => CTP. ATP + UTP + Ammonia <=> ADP + Orthophosphate + CTP (R00571, EC 6.3.4.2). Catalysed by CTP synthase: pyrG (HELO_3751). Alternatively: ATP + UTP + L-Glutamine + H2O <=> ADP + Orthophosphate + CTP + L-Glutamate (R00573, EC 6.3.4.2). Catalysed by CTP synthase: pyrG.
(4) CTP <=> CDP. ATP + CDP <=> ADP + CTP (R00570, EC 2.7.4.6). Catalysed by nucleoside-diphosphate kinase: ndk.

[NAD biosynthesis, aspartate => quinolinate => NAD (module M00115, complete in this genome)]
(1) L-Aspartate => Iminoaspartate. L-Aspartate + Oxygen <=> Iminoaspartate + Hydrogen peroxide (R00481, EC 1.4.3.16). Catalysed by L-aspartate oxidase: nadB (HELO_2864).
(2) Iminoaspartate => Quinolinate. Quinolinate + 2 H2O + Orthophosphate <=> Iminoaspartate + Glycerone phosphate (R04292, EC 2.5.1.72). Catalysed by quinolinate synthase: nadA (HELO_1678).
(3) Quinolinate => Nicotinate D-ribonucleotide. Nicotinate D-ribonucleotide + Diphosphate + CO2 <=> Quinolinate + 5-Phospho-alpha-D-ribose 1-diphosphate (R03348, EC 2.4.2.19). Catalysed by nicotinate-nucleotide pyrophosphorylase (carboxylating): nadC (HELO_3574).
(4) Nicotinate D-ribonucleotide => Deamino-NAD+. ATP + Nicotinate D-ribonucleotide <=> Diphosphate + Deamino-NAD+ (R03005, EC 2.7.7.18). Catalysed by nicotinate-nucleotide adenylyltransferase: nadD (HELO_2194).
(5) Deamino-NAD+ => NAD+. ATP + Deamino-NAD+ + L-Glutamine + H2O <=> AMP + Diphosphate + NAD+ + L-Glutamate (R00257, EC 6.3.5.1). Catalysed by NAD+ synthase (glutamine-hydrolysing): nadE (HELO_1328).

[Pantothenate biosynthesis, valine/L-aspartate => pantothenate (module M00119, complete in this genome)]
(1) L-Valine <=> 3-Methyl-2-oxobutanoic acid. L-Valine + 2-Oxoglutarate <=> 3-Methyl-2-oxobutanoic acid + L-Glutamate (R01214, EC 2.6.1.42). Catalysed by branched-chain amino acid aminotransferase: ilvE2 (HELO_1357), ilvE1 (HELO_2877).
(2) 3-Methyl-2-oxobutanoic acid => 2-Dehydropantoate. 5,10-Methylenetetrahydrofolate + 3-Methyl-2-oxobutanoic acid + H2O <=> Tetrahydrofolate + 2-Dehydropantoate (R01226, EC 2.1.2.11). Catalysed by 3-methyl-2-oxobutanoate hydroxymethyltransferase: panB (HELO_4128).
(3) 2-Dehydropantoate => (R)-Pantoate. (R)-Pantoate + NADP+ <=> 2-Dehydropantoate + NADPH + H+ (R02472, EC 1.1.1.169). Catalysed by 2-dehydropantoate 2-reductase: panE (HELO_2300).
(4) New starting compound: L-Aspartate => beta-Alanine. L-Aspartate <=> beta-Alanine + CO2 (R00489, EC 4.1.1.11). Catalysed by aspartate 1-decarboxylase: panD (HELO_4130).
(5) (R)-Pantoate + beta-Alanine => Pantothenate. ATP + (R)-Pantoate + beta-Alanine <=> AMP + Diphosphate + Pantothenate (R02473, EC 6.3.2.1). Catalysed by pantoate--beta-alanine ligase: panC (HELO_4129).

[Coenzyme A biosynthesis, pantothenate => CoA (module M00120, complete in this genome)]
(1) Pantothenate => D-4'-Phosphopantothenate. ATP + Pantothenate <=> ADP + D-4'-Phosphopantothenate (R03018, EC 2.7.1.33). Catalysed by type III pantothenate kinase: coaX (HELO_1222).
(2) D-4'-Phosphopantothenate => (R)-4'-Phosphopantothenoyl-L-cysteine. CTP + D-4'-Phosphopantothenate + L-Cysteine <=> CMP + Diphosphate + (R)-4'-Phosphopantothenoyl-L-cysteine (R04231, EC 6.3.2.5). Catalysed by phosphopantothenoylcysteine decarboxylase / phosphopantothenate---cysteine ligase: HELO_3827.
(3) (R)-4'-Phosphopantothenoyl-L-cysteine => Pantetheine 4'-phosphate. (R)-4'-Phosphopantothenoyl-L-cysteine <=> Pantetheine 4'-phosphate + CO2 (R03269, EC 4.1.1.36). Catalysed by phosphopantothenoylcysteine decarboxylase / phosphopantothenate---cysteine ligase: HELO_3827.
(4) Pantetheine 4'-phosphate => Dephospho-CoA. ATP + Pantetheine 4'-phosphate <=> Diphosphate + Dephospho-CoA (R03035, EC 2.7.7.3). Catalysed by pantetheine-phosphate adenylyltransferase: coaD (HELO_3984).
(5) Dephospho-CoA => CoA. ATP + Dephospho-CoA <=> ADP + CoA (R00130, EC 2.7.1.24). Catalysed by dephospho-CoA kinase: coaE (HELO_2711).

[Biotin biosynthesis, pimeloyl-ACP/CoA => biotin (module M00123, complete in this genome)]
(1) Pimeloyl-[acyl-carrier protein] => 8-Amino-7-oxononanoate. Pimeloyl-[acyl-carrier protein] + L-Alanine <=> 8-Amino-7-oxononanoate + Acyl-carrier protein + CO2 (R10124, EC 2.3.1.47). Catalysed by 8-amino-7-oxononanoate synthase: bioF (HELO_2169), wcbT (HELO_2407).
(2) New starting compound: Pimeloyl-CoA => 8-Amino-7-oxononanoate. Pimeloyl-CoA + L-Alanine <=> 8-Amino-7-oxononanoate + CoA + CO2 (R03210, EC 2.3.1.47). Catalysed by 8-amino-7-oxononanoate synthase: bioF, wcbT.
(3) 8-Amino-7-oxononanoate => 7,8-Diaminononanoate. S-Adenosyl-L-methionine + 8-Amino-7-oxononanoate <=> S-Adenosyl-4-methylthio-2-oxobutanoate + 7,8-Diaminononanoate (R03231, EC 2.6.1.62). Catalysed by adenosylmethionine---8-amino-7-oxononanoate aminotransferase: bioA (HELO_2155).
(4) 7,8-Diaminononanoate => Dethiobiotin. ATP + 7,8-Diaminononanoate + CO2 <=> ADP + Orthophosphate + Dethiobiotin (R03182, EC 6.3.3.3). Catalysed by dethiobiotin synthetase: bioD (HELO_2166).
(5) Dethiobiotin => Biotin. Dethiobiotin + Sulfur donor + 2 S-Adenosyl-L-methionine + 2 e- + 2 H+ <=> Biotin + 2 L-Methionine + 2 5'-Deoxyadenosine (R01078, EC 2.8.1.6). Catalysed by biotin synthase: bioB (HELO_2170).

[Molybdenum cofactor biosynthesis, GTP => molybdenum cofactor (module M00880, complete in this genome)]
(1) GTP => (8S)-3',8-Cyclo-7,8-dihydroguanosine 5'-triphosphate. GTP + S-Adenosyl-L-methionine + Reduced acceptor <=> (8S)-3',8-Cyclo-7,8-dihydroguanosine 5'-triphosphate + 5'-Deoxyadenosine + L-Methionine + Acceptor (R09394, EC 4.1.99.22). Catalysed by GTP 3',8-cyclase: moaA (HELO_2977).
(2) (8S)-3',8-Cyclo-7,8-dihydroguanosine 5'-triphosphate => Precursor Z. (8S)-3',8-Cyclo-7,8-dihydroguanosine 5'-triphosphate + H2O <=> Precursor Z + Diphosphate (R11372, EC 4.6.1.17). Catalysed by cyclic pyranopterin monophosphate synthase: moaC (HELO_2979).
(3) Precursor Z => Molybdopterin. Precursor Z + 2 Thiocarboxy-[sulfur-carrier protein] <=> Molybdopterin + 2 Sulfur-carrier protein (R09395, EC 2.8.1.12). Catalysed by molybdopterin synthase catalytic subunit: moaE (HELO_2978).
(4) Molybdopterin => Adenylated molybdopterin. ATP + Molybdopterin <=> Diphosphate + Adenylated molybdopterin (R09726, EC 2.7.7.75). Catalysed by molybdopterin adenylyltransferase: moaB (HELO_2620).
(5) Adenylated molybdopterin => Molybdoenzyme molybdenum cofactor. Adenylated molybdopterin + Molybdate <=> Molybdoenzyme molybdenum cofactor + AMP + H2O (R09735, EC 2.10.1.1). Catalysed by molybdopterin molybdotransferase: moeA (HELO_2621).

[Adenine ribonucleotide biosynthesis, IMP => ADP,ATP (module M00049, complete in this genome)]
(1) IMP => N6-(1,2-Dicarboxyethyl)-AMP. GTP + IMP + L-Aspartate <=> GDP + Orthophosphate + N6-(1,2-Dicarboxyethyl)-AMP (R01135, EC 6.3.4.4). Catalysed by adenylosuccinate synthase: purA (HELO_3359).
(2) N6-(1,2-Dicarboxyethyl)-AMP => AMP. N6-(1,2-Dicarboxyethyl)-AMP <=> Fumarate + AMP (R01083, EC 4.3.2.2). Catalysed by adenylosuccinate lyase: purB (HELO_3067).
(3) AMP => ADP. ATP + AMP <=> 2 ADP (R00127, EC 2.7.4.3). Catalysed by adenylate kinase: adk (HELO_3570).
(4) ADP => ATP. ATP + NDP <=> ADP + Nucleoside triphosphate (R00331, EC 2.7.4.6). Catalysed by nucleoside-diphosphate kinase: ndk.

[C1-unit interconversion, prokaryotes (module M00140, complete in this genome)]
(1) Tetrahydrofolate => 5,10-Methylenetetrahydrofolate. 5,10-Methylenetetrahydrofolate + Glycine + H2O <=> Tetrahydrofolate + L-Serine (R00945, EC 2.1.2.1). Catalysed by glycine hydroxymethyltransferase: glyA2 (HELO_3449), glyA1 (HELO_3598).
(2) 5,10-Methylenetetrahydrofolate <=> 5,10-Methenyltetrahydrofolate. 5,10-Methylenetetrahydrofolate + NADP+ <=> 5,10-Methenyltetrahydrofolate + NADPH (R01220, EC 1.5.1.5). Catalysed by methylenetetrahydrofolate dehydrogenase (NADP+) / methenyltetrahydrofolate cyclohydrolase: folD (HELO_2344).
(3) 5,10-Methenyltetrahydrofolate <=> 10-Formyltetrahydrofolate. 5,10-Methenyltetrahydrofolate + H2O <=> 10-Formyltetrahydrofolate + H+ (R01655, EC 3.5.4.9). Catalysed by methylenetetrahydrofolate dehydrogenase (NADP+) / methenyltetrahydrofolate cyclohydrolase: folD.
(4) 10-Formyltetrahydrofolate => Tetrahydrofolate. Tetrahydrofolate + Formate + ATP <=> ADP + Orthophosphate + 10-Formyltetrahydrofolate (R00943, EC 6.3.4.3). Catalysed by formate--tetrahydrofolate ligase: fhs (HELO_2461).

[Lipoic acid biosynthesis, plants and bacteria, octanoyl-ACP => dihydrolipoyl-E2/H (module M00881, complete in this genome)]
(1) Octanoyl-[acp] => [Lipoyl-carrier protein E2]-N6-octanoyl-L-lysine. Octanoyl-[acp] + Lipoyl-carrier protein E2 <=> [Lipoyl-carrier protein E2]-N6-octanoyl-L-lysine + Acyl-carrier protein (R12427, EC 2.3.1.181). Catalysed by lipoyl(octanoyl) transferase: lipB (HELO_2203).
(2) [Lipoyl-carrier protein E2]-N6-octanoyl-L-lysine => Enzyme N6-(dihydrolipoyl)lysine. [Lipoyl-carrier protein E2]-N6-octanoyl-L-lysine + [Fe-S] cluster scaffold protein carrying a [4Fe-4S]2+ cluster + 2 S-Adenosyl-L-methionine + 2 Reduced [2Fe-2S] ferredoxin + 8 H+ <=> Enzyme N6-(dihydrolipoyl)lysine + [Fe-S] cluster scaffold protein + 2 Hydrogen sulfide + 4 Fe2+ + 2 L-Methionine + 2 5'-Deoxyadenosine + 2 Oxidized [2Fe-2S] ferredoxin (R12423, EC 2.8.1.8). Catalysed by lipoyl synthase: lipA (HELO_2204).
(3) From the substrate of step 1: Octanoyl-[acp] => [Glycine cleavage system H]-N6-octanoyl-L-lysine. Octanoyl-[acp] + Glycine cleavage system H <=> [Glycine cleavage system H]-N6-octanoyl-L-lysine + Acyl-carrier protein (R12428, EC 2.3.1.181). Catalysed by lipoyl(octanoyl) transferase: lipB.
